Biotin metabolism in Lactobacillus rhamnosus (strain ATCC 53103 / GG)
Subsystem of Path2Models BMID000000142530, a genome-scale metabolic model of Lactobacillus rhamnosus (strain ATCC 53103 / GG). It holds 8 reactions and 7 genes.
The model assigns no subsystems; reactions are grouped by the KEGG pathway of their KEGG reaction, so a group may be only a fragment of its pathway. Arrows are two-way because the pipeline did not curate directions.

1. Biotinyl-5'-AMP:apo-[carboxylase] ligase (AMP-forming) (MNXR48741_i), EC 6.3.4.10, 6.3.4.11, 6.3.4.15, 6.3.4.9
   H(+) + AMP + Holo-[carboxylase] <=> biotinyl-5'-AMP + Apo-[carboxylase]  (intracellular)
   Genes: LRHM_0773
   KEGG R05145

2. biotin:CoA ligase (AMP-forming) (MNXR934_i), EC 6.2.1.11, 6.3.4.10, 6.3.4.11, 6.3.4.15, 6.3.4.9
   H(+) + ATP + biotin <=> diphosphate(3-) + biotinyl-5'-AMP  (intracellular)
   Genes: LRHM_0773
   KEGG R01074

3. 3-hydroxyglutaryl-[acp]-methyl-ester:NADP+ oxidoreductase (MNXR61368_i), EC 1.1.1.100
   H(+) + NADPH + 3-Ketoglutaryl-[acp] methyl ester <=> NADP(+) + 3-Hydroxyglutaryl-[acp] methyl ester  (intracellular)
   Genes: LRHM_0842 or LRHM_1979 or LRHM_2035
   KEGG R10116

4. 3-hydroxyglutaryl-[acp]-methyl-ester hydro-lyase (MNXR61369_i), EC 4.2.1.59
   H2O + Enoylglutaryl-[acp] methyl ester <=> 3-Hydroxyglutaryl-[acp] methyl ester  (intracellular)
   Genes: LRHM_2032 or LRHM_2041
   KEGG R10117

5. 3-hydroxypimeloyl-[acp]-methyl-ester:NADP+ oxidoreductase (MNXR61372_i), EC 1.1.1.100
   H(+) + NADPH + 3-Ketopimeloyl-[acp] methyl ester <=> NADP(+) + 3-Hydroxypimeloyl-[acp] methyl ester  (intracellular)
   Genes: LRHM_0842 or LRHM_1979 or LRHM_2035
   KEGG R10120

6. 3-hydroxypimeloyl-[acp]-methyl-ester hydro-lyase (MNXR61373_i), EC 4.2.1.59
   H2O + Enoylpimeloyl-[acp] methyl ester <=> 3-Hydroxypimeloyl-[acp] methyl ester  (intracellular)
   Genes: LRHM_2032 or LRHM_2041
   KEGG R10121

7. glutaryl-[acp]-methyl-ester:malonyl-[acyl-carrier protein] C-acyltransferase (decarboxylating) (MNXR61371_i), EC 2.3.1.179, 2.3.1.41
   CO(2) + holo-[acyl-carrier protein] + 3-Ketopimeloyl-[acp] methyl ester <=> carboxyacetyl-[acyl-carrier protein] + Glutaryl-[acp] methyl ester  (intracellular)
   Genes: LRHM_2034
   KEGG R10119

8. malonyl-[acyl-carrier protein]-methyl-ester:malonyl-[acyl-carrier protein] C-acyltransferase (MNXR61367_i), EC 2.3.1.179, 2.3.1.41
   CO(2) + holo-[acyl-carrier protein] + 3-Ketoglutaryl-[acp] methyl ester <=> carboxyacetyl-[acyl-carrier protein] + Malonyl-[acp] methyl ester  (intracellular)
   Genes: LRHM_2034
   KEGG R10115